cl2-3a_transposed_filled_constrained (YahyaFarooqi/AntiGEM): Fatty acid synthesis
Organism: Bacillus subtilis subsp. subtilis str. 168
7 reactions and 9 genes.
The model file names no subsystems; reactions are grouped by the subsystem or pathway that their identifiers have in BiGG, VMH, KEGG or MetaCyc, so a group may be only a fragment of its pathway.

- 14 H+ + Isobutyryl-CoA + 5 Malonyl CoA + 10 Nicotinamide adenine dinucleotide phosphate - reduced → 5 CO2 + 6 Coenzyme A + Fatty acid (Iso-C14:0) + 4 H2O + 10 Nicotinamide adenine dinucleotide phosphate in the cytosol. B-ketoacyl synthetase (Iso-C14:0) (EC 2.3.1.41), encoded by (fabD [BSU15900] and fabF [BSU11340] and fabG [BSU15910] and fabHA [BSU11330] and fabI [BSU11720] and ycsD [BSU04030]) or (fabD [BSU15900] and fabF [BSU11340] and fabG [BSU15910] and fabHB [BSU10170] and fabL [BSU08650] and fabZ [BSU36370]). MetaNetX MNXR100907.
- Acetyl-CoA + 23 H+ + 8 Malonyl CoA + 16 Nicotinamide adenine dinucleotide phosphate - reduced → 8 CO2 + 9 Coenzyme A + 7 H2O + 16 Nicotinamide adenine dinucleotide phosphate + Octadecanoate (n-C18:0) in the cytosol. B-ketoacyl synthetase (octadecanoate) (EC 2.3.1.41), encoded by (fabD [BSU15900] and fabF [BSU11340] and fabG [BSU15910] and fabHA [BSU11330] and fabI [BSU11720] and ycsD [BSU04030]) or (fabD [BSU15900] and fabF [BSU11340] and fabG [BSU15910] and fabHB [BSU10170] and fabL [BSU08650] and fabZ [BSU36370]). MetaNetX MNXR100911.
- 14 H+ + Isovaleryl-CoA + 5 Malonyl CoA + 10 Nicotinamide adenine dinucleotide phosphate - reduced → 5 CO2 + 6 Coenzyme A + Fatty acid (Iso-C15:0) + 4 H2O + 10 Nicotinamide adenine dinucleotide phosphate in the cytosol. B-ketoacyl synthetase (Iso-C15:0) (EC 2.3.1.41), encoded by (fabD [BSU15900] and fabF [BSU11340] and fabG [BSU15910] and fabHB [BSU10170] and fabL [BSU08650] and fabZ [BSU36370]) or (fabD [BSU15900] and fabF [BSU11340] and fabG [BSU15910] and fabHA [BSU11330] and fabI [BSU11720] and ycsD [BSU04030]). MetaNetX MNXR100919.
- 2-Methylbutanoyl-CoA + 14 H+ + 5 Malonyl CoA + 10 Nicotinamide adenine dinucleotide phosphate - reduced → 5 CO2 + 6 Coenzyme A + Fatty acid (Anteiso-C15:0) + 4 H2O + 10 Nicotinamide adenine dinucleotide phosphate in the cytosol. B-ketoacyl synthetase (Anteiso-C15:0) (EC 2.3.1.41), encoded by (fabD [BSU15900] and fabF [BSU11340] and fabG [BSU15910] and fabHA [BSU11330] and fabI [BSU11720] and ycsD [BSU04030]) or (fabD [BSU15900] and fabF [BSU11340] and fabG [BSU15910] and fabHB [BSU10170] and fabL [BSU08650] and fabZ [BSU36370]). MetaNetX MNXR100920.
- 17 H+ + Isobutyryl-CoA + 6 Malonyl CoA + 12 Nicotinamide adenine dinucleotide phosphate - reduced → 6 CO2 + 7 Coenzyme A + Fatty acid (iso-C16:0) + 5 H2O + 12 Nicotinamide adenine dinucleotide phosphate in the cytosol. B-ketoacyl synthetase (Iso-C16:0) (EC 2.3.1.41), encoded by (fabD [BSU15900] and fabF [BSU11340] and fabG [BSU15910] and fabHA [BSU11330] and fabI [BSU11720] and ycsD [BSU04030]) or (fabD [BSU15900] and fabF [BSU11340] and fabG [BSU15910] and fabHB [BSU10170] and fabL [BSU08650] and fabZ [BSU36370]). MetaNetX MNXR100922.
- 17 H+ + Isovaleryl-CoA + 6 Malonyl CoA + 12 Nicotinamide adenine dinucleotide phosphate - reduced → 6 CO2 + 7 Coenzyme A + Fatty acid (Iso-C17:0) + 5 H2O + 12 Nicotinamide adenine dinucleotide phosphate in the cytosol. B-ketoacyl synthetase (Iso-C17:0) (EC 2.3.1.41), encoded by (fabD [BSU15900] and fabF [BSU11340] and fabG [BSU15910] and fabHA [BSU11330] and fabI [BSU11720] and ycsD [BSU04030]) or (fabD [BSU15900] and fabF [BSU11340] and fabG [BSU15910] and fabHB [BSU10170] and fabL [BSU08650] and fabZ [BSU36370]). MetaNetX MNXR100909.
- 2-Methylbutanoyl-CoA + 17 H+ + 6 Malonyl CoA + 12 Nicotinamide adenine dinucleotide phosphate - reduced → 6 CO2 + 7 Coenzyme A + Fatty acid (Anteiso-C17:0) + 5 H2O + 12 Nicotinamide adenine dinucleotide phosphate in the cytosol. B-ketoacyl synthetase (Anteiso-C17:0) (EC 2.3.1.41), encoded by (fabD [BSU15900] and fabF [BSU11340] and fabG [BSU15910] and fabI [BSU11720] and ycsD [BSU04030]) or (fabD [BSU15900] and fabF [BSU11340] and fabG [BSU15910] and fabHB [BSU10170] and fabL [BSU08650] and fabZ [BSU36370]). MetaNetX MNXR100910.

Genes: fabD, fabF, fabG, fabHA, fabI, ycsD, fabHB, fabL, fabZ